EMBL GEMs Lactococcus lactis subsp lactis Il1403 IL1403: Reactions with no subsystem
Organism: Lactococcus lactis subsp lactis Il1403 IL1403
12 reactions and 9 genes.

reaction | equation | compartment | EC | gene rule | PMID
FLDO: NAD(P)H-flavin oxidoreductase | Reduced FMN + NADP+ => FMN + H+ + NADPH | cytosol | 1.5.1.39 | - | -
GTHPe_1: Glutathione peroxidase | Oxidized glutathione + 2 H2O <=> 2 Reduced glutathione + Hydrogen peroxide | extracellular space | - | NP_267520.2 | -
ICH: IMP cyclohydrolase | 5-Formamido-1-(5-phospho-D-ribosyl)imidazole-4-carboxamide => H2O + IMP | cytosol | 3.5.4.10 | NP_267674.1 | -
KARA1i: Acetohydroxy acid isomeroreductase | (S)-2-Acetolactate + H+ + NADPH => (R)-2,3-Dihydroxy-3-methylbutanoate + NADP+ | cytosol | 1.1.1.86 | NP_267382.1 | -
NCTPPRT: Nicotinate phosphoribosyltransferase | Nicotinate D-ribonucleotide + Diphosphate <=> H+ + Nicotinate + 5-Phospho-alpha-D-ribose 1-diphosphate | cytosol | - | NP_267256.1 | -
POR_2: Pyruvate synthase | CoA + Pyruvate + Ferredoxin (oxidized form 4:2) <=> Acetyl-CoA + CO2 + H+ + Ferredoxin (reduced form 4:2) | cytosol | - | NP_266578.1 | -
HMGCOASi: Hydroxymethylglutaryl CoA synthase (ir) | Acetoacetyl-CoA + Acetyl-CoA + H2O => CoA + H+ + Hydroxymethylglutaryl CoA | cytosol | 2.3.3.10 | NP_267728.1 | -
HMGCOARi: Hydroxymethylglutaryl CoA reductase (ir) | 2 H+ + 2 NADPH + Hydroxymethylglutaryl CoA => CoA + 2 NADP+ + R Mevalonate | cytosol | 1.1.1.34 | NP_267726.1 | -
SCYSSL_1: SCYSSL | 2 Reduced glutathione + S-Sulfo-L-cysteine <=> L-Cysteine + Oxidized glutathione + H+ + Sulfite | cytosol | - | - | -
SHSL1_1: O succinylhomoserine lyase  L cysteine | L-Cysteine + O-Succinyl-L-homoserine => H+ + Succinate + L Cystathionine | cytosol | - | NP_268074.1 | -
CYSTGL_1: Cystathionine g lyase | H2O + L Cystathionine => 2-Oxobutanoate + L-Cysteine + Ammonium | cytosol | - | NP_266937.1 | -
Growth: Biomass reaction | 0.000215957 10-Formyltetrahydrofolate + 0.497466 L-Alanine + 0.000215957 S-Adenosyl-L-methionine + 0.286451 L-Arginine + 0.233442 L-Asparagine + 0.233442 L-Aspartate + 52.4155 ATP + 0.00504062 Calcium + 0.00504062 Chloride + 0.000557809 CoA + 9.68419e-05 Co2+ + 0.129292 CTP + 0.000686609 Cu2+ + 0.0886878 L-Cysteine + 0.0253397 DATP + 0.0261638 DCTP + 0.0261638 DGTP + 0.0253397 DTTP + 0.000215957 FAD + 0.00650293 Fe2+ + 0.00756142 Fe3+ + 0.254849 L-Glutamine + 0.254849 L-Glutamate + 0.59329 Glycine + 0.208303 GTP + 47.0666 H2O + 0.0917461 L-Histidine + 0.281354 L-Isoleucine + 0.189029 Potassium + 0.436303 L-Leucine + 0.332324 L-Lysine + 0.148832 L-Methionine + 0.00840103 Magnesium + 0.000215957 5,10-Methylenetetrahydrofolate + 0.000669178 Mn2+ + 9.68419e-05 Menaquinol 8 + 0.00177318 NAD+ + 0.000432883 NADP+ + 0.179414 L-Phenylalanine + 0.214074 L-Proline + 0.000215957 Pyridoxal 5'-phosphate + 0.000215957 Riboflavin + 0.208977 L-Serine + 0.004201 Sulfate + 0.000215957 5,6,7,8-Tetrahydrofolate + 0.000215957 Thiamine diphosphate + 0.245675 L-Threonine + 0.0550478 L-Tryptophan + 0.133541 L-Tyrosine + 0.0968419 Undecaprenyl-diphospho-N-acetylmuramoyl-(N-acetylglucosamine)-L-ala-D-glu-meso-2,6-diaminopimeloyl-D-ala-D-ala + 0.139553 UTP + 0.409798 L-Valine + 0.000330231 Zinc => 52.2462 ADP + 52.2462 H+ + 52.242 Phosphate + 0.749462 Diphosphate | cytosol | - | - | -

Genes: NP_266937.1, NP_267520.2, NP_267726.1, NP_267728.1, NP_267674.1, NP_267382.1, NP_267256.1, NP_266578.1, NP_268074.1